A KEGG organism pathway
Organism: Corynebacterium pseudotuberculosis FRC41 (Prokaryotes > Bacteria > Actinomycetota > Corynebacterium)
The steps and any description are KEGG's general ones. This genome's genes are matched to them by orthology.

[Reaction sequence 1]
Step 1: Acetyl-CoA <=> Acetyl phosphate. Acetyl-CoA + Orthophosphate <=> CoA + Acetyl phosphate (R00230, EC 2.3.1.8). Catalysed by phosphate acetyltransferase: CPFRC_09280.
Step 2: Acetyl phosphate <=> Acetate. ATP + Acetate <=> ADP + Acetyl phosphate (R00315, EC 2.7.2.1). Catalysed by acetate kinase: CPFRC_09275.

[Reaction sequence 2]
Step 1: Phosphoenolpyruvate + CO2 => Oxaloacetate. Orthophosphate + Oxaloacetate <=> H2O + Phosphoenolpyruvate + CO2 (R00345, EC 4.1.1.31). Catalysed by phosphoenolpyruvate carboxylase: CPFRC_05570.
Step 2: Oxaloacetate <=> (S)-Malate. (S)-Malate + NAD+ <=> Oxaloacetate + NADH + H+ (R00342, EC 1.1.1.37). Catalysed by malate dehydrogenase: CPFRC_08030.

[Further reactions]
  Pyruvate + Thiamin diphosphate => 2-(alpha-Hydroxyethyl)thiamine diphosphate. Pyruvate + Thiamin diphosphate <=> 2-(alpha-Hydroxyethyl)thiamine diphosphate + CO2 (R00014, EC 1.2.4.1). Catalysed by pyruvate dehydrogenase E1 component: aceE (CPFRC_07550).
  2-(alpha-Hydroxyethyl)thiamine diphosphate + Enzyme N6-(lipoyl)lysine <=> [Dihydrolipoyllysine-residue acetyltransferase] S-acetyldihydrolipoyllysine + Thiamin diphosphate (R03270, EC 1.2.4.1). Catalysed by pyruvate dehydrogenase E1 component: aceE.
  Enzyme N6-(dihydrolipoyl)lysine <=> Enzyme N6-(lipoyl)lysine. Enzyme N6-(dihydrolipoyl)lysine + NAD+ <=> Enzyme N6-(lipoyl)lysine + NADH + H+ (R07618, EC 1.8.1.4). Catalysed by dihydrolipoyl dehydrogenase: lpdA (CPFRC_01235).
  Phosphoenolpyruvate => Pyruvate. ATP + Pyruvate <=> ADP + Phosphoenolpyruvate (R00200, EC 2.7.1.40). Catalysed by pyruvate kinase: pyk (CPFRC_06805).
  Acetyl phosphate => Acetate. Acetyl phosphate + H2O <=> Acetate + Orthophosphate (R00317, EC 3.6.1.7). Catalysed by acylphosphatase: CPFRC_06725.
  Acetyl-CoA + Formate <=> Pyruvate. Acetyl-CoA + Formate <=> CoA + Pyruvate (R00212, EC 2.3.1.54). Catalysed by formate C-acetyltransferase: pflB (CPFRC_01295).
  Pyruvate => Oxaloacetate. ATP + Pyruvate + HCO3- <=> ADP + Orthophosphate + Oxaloacetate (R00344, EC 6.4.1.1). Catalysed by pyruvate carboxylase: CPFRC_02405.
  Pyruvate => Acetate. Pyruvate + Ubiquinone + H2O <=> Acetate + Ubiquinol + CO2 (R03145, EC 1.2.5.1). Catalysed by pyruvate dehydrogenase (quinone): CPFRC_08850.
  Acetate <=> Acetyl-CoA. Succinyl-CoA + Acetate <=> Acetyl-CoA + Succinate (R10343, EC 2.8.3.18). Catalysed by succinyl-CoA:acetate CoA-transferase: CPFRC_08645.
  Acetyl-CoA => Malonyl-CoA. ATP + Acetyl-CoA + HCO3- <=> ADP + Orthophosphate + Malonyl-CoA (R00742, EC 6.4.1.2). Catalysed by acetyl-CoA/propionyl-CoA/long-chain acyl-CoA carboxylase, biotin carboxylase, biotin carboxyl carrier protein: CPFRC_02420.
  Acetyl-CoA => alpha-Isopropylmalate. alpha-Isopropylmalate + CoA <=> Acetyl-CoA + 3-Methyl-2-oxobutanoic acid + H2O (R01213, EC 2.3.3.13). Catalysed by 2-isopropylmalate synthase: leuA (CPFRC_00825).
  Phosphoenolpyruvate => Pyruvate. Nucleoside triphosphate + Pyruvate <=> NDP + Phosphoenolpyruvate (R02320, EC 2.7.1.40). Catalysed by pyruvate kinase: pyk.
  Oxaloacetate <=> Phosphoenolpyruvate. GTP + Oxaloacetate <=> GDP + Phosphoenolpyruvate + CO2 (R00431, EC 4.1.1.32). Catalysed by phosphoenolpyruvate carboxykinase (GTP): CPFRC_09830.
  Oxaloacetate <=> Phosphoenolpyruvate. ITP + Oxaloacetate <=> IDP + Phosphoenolpyruvate + CO2 (R00726, EC 4.1.1.32). Catalysed by phosphoenolpyruvate carboxykinase (GTP): CPFRC_09830.
  (S)-Malate <=> Fumarate. (S)-Malate <=> Fumarate + H2O (R01082, EC 4.2.1.2). Catalysed by fumarate hydratase, class II: CPFRC_03705.
  (S)-Malate <=> Oxaloacetate. (S)-Malate + FAD <=> Oxaloacetate + FADH2 (R01257, EC 1.1.5.4). Catalysed by malate dehydrogenase (quinone): mqo (CPFRC_06530).
  (S)-Lactate <=> Pyruvate. (S)-Lactate + NAD+ <=> Pyruvate + NADH + H+ (R00703, EC 1.1.1.27). Catalysed by L-lactate dehydrogenase: CPFRC_01545, CPFRC_10075.
  Ethanol <=> Acetaldehyde. Ethanol + NAD+ <=> Acetaldehyde + NADH + H+ (R00754, EC 1.1.1.1). Catalysed by alcohol dehydrogenase, propanol-preferring: adhP (CPFRC_09570).
  (R)-S-Lactoylglutathione => (R)-Lactate. (R)-S-Lactoylglutathione + H2O <=> Glutathione + (R)-Lactate (R01736, EC 3.1.2.6). Catalysed by hydroxyacylglutathione hydrolase: CPFRC_05865.

[Compounds on the reference map, across all species]
Pyruvate; Acetyl-CoA; Acetate; Oxaloacetate; Succinate; Formate; Thiamin diphosphate; Phosphoenolpyruvate; Malonyl-CoA; Acetaldehyde; Fumarate; (S)-Malate; (S)-Lactate; Acetyl phosphate; (R)-Lactate; Acetoacetyl-CoA; (S)-Lactaldehyde; Ethanol; Methylglyoxal; (R)-Lactaldehyde; (R)-2-Hydroxybutane-1,2,4-tricarboxylate; (R)-2-Ethylmalate; alpha-Isopropylmalate; Acetylenedicarboxylate; (R)-S-Lactoylglutathione; 2-Hydroxyethylenedicarboxylate; 2-(alpha-Hydroxyethyl)thiamine diphosphate; Acetyl adenylate; 2-Propylmalate; Enzyme N6-(lipoyl)lysine; Enzyme N6-(dihydrolipoyl)lysine; [Dihydrolipoyllysine-residue acetyltransferase] S-acetyldihydrolipoyllysine

Name of this pathway: Pyruvate metabolism - Corynebacterium pseudotuberculosis FRC41
KEGG pathway cpu00620
Class: Metabolism > Carbohydrate metabolism

[Modules complete in this genome]
  Phosphate acetyltransferase-acetate kinase pathway, acetyl-CoA => acetate (M00579)
  CAM (Crassulacean acid metabolism), dark (M00168)

[Related pathways]
  Glycolysis / Gluconeogenesis; Citrate cycle (TCA cycle); Fatty acid biosynthesis; Alanine, aspartate and glutamate metabolism; Glycine, serine and threonine metabolism; Valine, leucine and isoleucine biosynthesis; Lysine biosynthesis; Glyoxylate and dicarboxylate metabolism; Propanoate metabolism; Butanoate metabolism; Nicotinate and nicotinamide metabolism
